Path2Models BMID000000140922: Biotin metabolism
Organism: Thermococcus sp. (strain CGMCC 1.5172 / 4557)
5 reactions and 4 genes.
The model assigns no subsystems; reactions are grouped by the KEGG pathway of their KEGG reaction, so a group may be only a fragment of its pathway. Arrows are two-way because the pipeline did not curate directions.

reaction | equation | compartment | EC | gene rule | PMID
Biotinyl-5'-AMP:apo-[carboxylase] ligase (AMP-forming) | H(+) + AMP + Holo-[carboxylase] <=> biotinyl-5'-AMP + Apo-[carboxylase] | intracellular | 6.3.4.10, 6.3.4.11, 6.3.4.15, 6.3.4.9 | GQS_RS00520 [GQS_00535] or GQS_RS10625 [GQS_10610] | -
biotin:CoA ligase (AMP-forming) | H(+) + ATP + biotin <=> diphosphate(3-) + biotinyl-5'-AMP | intracellular | 6.2.1.11, 6.3.4.10, 6.3.4.11, 6.3.4.15, 6.3.4.9 | GQS_RS00520 [GQS_00535] or GQS_RS10625 [GQS_10610] | -
dethiobiotin:sulfur sulfurtransferase | 2 H(+) + dethiobiotin(1-) + 2 S-adenosyl-L-methionine + 2 e(-) + a sulfur acceptor <=> biotin + 2 5'-deoxyadenosine + 2 L-methionine zwitterion | intracellular | 2.8.1.6 | GQS_RS08635 [GQS_08630] | -
3-hydroxyglutaryl-[acp]-methyl-ester:NADP+ oxidoreductase | H(+) + NADPH + 3-Ketoglutaryl-[acp] methyl ester <=> NADP(+) + 3-Hydroxyglutaryl-[acp] methyl ester | intracellular | 1.1.1.100 | GQS_RS01340 [GQS_01370] | -
3-hydroxypimeloyl-[acp]-methyl-ester:NADP+ oxidoreductase | H(+) + NADPH + 3-Ketopimeloyl-[acp] methyl ester <=> NADP(+) + 3-Hydroxypimeloyl-[acp] methyl ester | intracellular | 1.1.1.100 | GQS_RS01340 [GQS_01370] | -